blankName (saracardoso/Metabolic_Models): Isolated
Organism: Homo sapiens
21 reactions and 474 genes.

- cocaine + H2O => benzoate + ecgonine-methyl ester + H+ in the cytosol. MAR08643 (EC 3.1.1.1, 3.1.1.84, 3.1.1.56), encoded by CES5A or CES3 or CES2 or CES1.
- cocaine + H2O => benzoate + ecgonine-methyl ester + H+ in the endoplasmic reticulum. MAR08645 (EC 3.1.1.84), encoded by CES2. Closed in the default model.
- H2O + isomaltose => 2 glucose in the extracellular. MAR09465 (EC 3.2.1.10), encoded by SI. PMID 17194452. Closed in the default model.
- hippurate + SAM => H+ + O-methylhippurate + SAH in the cytosol. MAR09474 (EC 2.1.1.6), encoded by COMT or LRRC51 or TOMT. PMID 4436409. Closed in the default model.
- 2 H2O + kinetensin => kinetensin 1-3 + kinetensin 4-8 + leucine in the extracellular. MAR09483 (EC 3.4.21.59), encoded by TPSD1 or TPSAB1 or TPSB2. PMID 1800960. Closed in the default model.
- GTP + L-hydroxylysine <=> GDP + 5-Phosphonooxy-L-lysine in the cytosol. MAR09801 (EC 2.7.1.81), encoded by HYKK.
- H2O + 5-Phosphonooxy-L-lysine => 2-aminoadipate 6-semialdehyde + H+ + NH3 + Pi in the cytosol. MAR09807 (EC 4.2.3.134), encoded by PHYKPL.
- H2O + lactose-6-phosphate => lactose + Pi in the extracellular. MAR09556 (EC 3.2.1.23), encoded by LCT and GLB1L and GLB1 and TMPPE. PMID 3109378. Closed in the default model.
- H2O + retinyl palmitate => H+ + palmitate + retinol in the extracellular. MAR09561, encoded by CLPS. PMID 10769148, 8017323.
- gamma-glutamyl-beta-cyanoalanine + H2O => glutamate + H+ + L-3-cyanoalanine in the extracellular. MAR09571 (EC 2.3.2.2), encoded by GGT5 or GGT1 or GGTLC2 or GGT7 or GGT2P or GGT6 or GGTLC3. PMID 1968061. Closed in the default model.
- glutamate + 2 H+ + L-3-cyanoalanine => CO2 + gamma-glutamyl-3-aminopropiononitrile + H2O in the extracellular. MAR09572 (EC 2.3.2.2), encoded by GGT5 or GGT1 or GGTLC2 or GGT7 or GGT2P or GGT6 or GGTLC3. PMID 1968061. Closed in the default model.
- ATP + 2 D-alanine => ADP + H+ + Pi + D-alanyl-D-alanine in the cytosol. Formation of Alanylalanine (EC 6.3.2.4), no gene assigned. Closed in the default model.
- H2O + D-alanyl-D-alanine => 2 alanine in the cytosol. Hydrolysis of Alanylalanine, encoded by CNDP2 or CNDP1. PMID 6993048, 4652039, 4919261, 20178671, 12473676. Closed in the default model.
- 2 [phosphorylase B] + 4 ATP => [phosphorylase A] + 4 ADP in the cytosol. MAR09488 (EC 2.7.11.19), encoded by (PHKA1 and PHKB and PHKG1) or PHKA2 or CALM2 or PHKG2 or CALM3 or CALM1. Closed in the default model.
- [phosphorylase A] + 4 H2O => 2 [phosphorylase B] + 4 H+ + 4 Pi in the cytosol. MAR09489 (EC 3.1.3.17), no gene assigned. Closed in the default model.
- MAM00190c + ATP => [myosin light chain]-phosphate + ADP in the cytosol. MAR09493 (EC 2.7.11.18), encoded by MYLK or MYLK2 or OBSL1 or MYLK3 or MYLK4. Closed in the default model.
- [myosin light chain]-phosphate + H2O => MAM00190c + H+ + Pi in the cytosol. MAR09494 (EC 3.1.3.53), no gene assigned. Closed in the default model.
- [pyruvate dehydrogenase (acetyl transferring)]-phosphate + H2O => [pyruvate dehydrogenase (acetyl transferring)] + Pi in the cytosol. MAR09516 (EC 3.1.3.43), encoded by PDP1 or PDP2. Closed in the default model.
- [pyruvate dehydrogenase (acetyl transferring)] + ATP => [pyruvate dehydrogenase (acetyl transferring)]-phosphate + ADP + H+ in the cytosol. MAR09517 (EC 2.7.11.2), encoded by PDK4 or PDK2 or PDK3 or PDK1. Closed in the default model.
- [protein] + ATP => ADP + phosphoprotein in the cytosol. MAR09577 (EC 2.7.11.1, 2.7.11.8, 2.7.11.9, 2.7.11.10, 2.7.11.11, 2.7.11.12, 2.7.11.13, 2.7.11.17, 2.7.11.21, 2.7.11.22, 2.7.11.24, 2.7.11.25, 2.7.11.30, 2.7.12.1, 2.7.12.2), encoded by (TGFBR1 and TGFBR2) or (IKBKB and CHUK) or (TRPM7 and TRPM6) or (CSNK2A2 and CSNK2A1) or (CDK8 and CDK19) or (RAF1 and BRAF) or CAMKK1 or PRKAR2B or MAP3K14 or MAP3K9 or CDKL3 or MARK4 or CDKL5 or CAMK1G or CDK11A or DYRK4 or MAP4K3 or MAP4K5 or CLK1 or PRKCH or VRK2 or MAP2K3 or DAPK2 or TRIO or MAPK9 or EIF2AK2 or CDK14 or CAMK2B or RIOK2 or CDK17 or WNK1 or HIPK2 or PKN2 or MAP2K4 or SLK or PRKCQ or CDK13 or PRKCZ or ROCK1 or MAST4 or MAPK6 or TESK2 or CSNK2A2 or CAMK2A or MAP4K4 or RPS6KA2 or MYO3B or PRKACA or RPS6KA6 or SPEG or MARK2 or STK10 or MAP3K13 or NUAK1 or MARK3 or MAP2K7 or PAK3 or ARAF or MKNK1 or MOK or STK17B or ULK2 or MAP3K4 or MAST2 or EIF2AK1 or NLK or AURKA or MAPKAPK5 or IRAK3 or MAP3K20 or MAP3K1 or MYO3A or SRPK1 or CDC7 or MAST3 or MKNK2 or MAPK1 or CDKL1 or VRK1 or RPS6KA5 or SGK2 or STK4 or CSNK2A1 or PAK5 or RIOK3 or PIM2 or CDK16 or STK24 or MAPK3 or SGK3 or RIPK2 or STK3 or MAP4K1 or DMPK or VRK3 or AURKC or DYRK1B or AKT2 or PRKD2 or MAST1 or CDK6 or PRKAG2 or LIMK1 or TESK1 or MAPK8 or BMPR1A or MAP3K8 or RPS6KB1 or PRKAR1A or MAP2K6 or MAPK10 or HIPK3 or CAMKK2 or MAK or MAPK14 or STK38 or CILK1 or PRP4K or TTK or CERT1 or CLK4 or CSNK1A1 or PRKAR2A or NEK11 or MAPKAPK3 or ACVR2B or NEK4 or ACVR1 or STK16 or PASK or STK25 or PRKD3 or AAK1 or MARK1 or AKT3 or CDK18 or NEK2 or RPS6KA1 or STK11 or SGK1 or NEK6 or NEK9 or MASTL or ACVR2A or CIT or PKN1 or CDK2 or ACVR1C or RIOK1 or GTF2F1 or STK35 or WNK4 or PRKCG or MAP2K2 or DYRK2 or PKMYT1 or EIF2AK4 or RIPK3 or PRKCSH or STK33 or PAK4 or MAP3K10 or PNCK or LATS1 or PRKAB2 or PRKAA1 or DSTYK or DCLK1 or CSNK1G2 or CDK7 or IRAK2 or CAMK1 or ROCK2 or ERN2 or STK26 or TAOK3 or SRPK2 or MAP3K7 or AMHR2 or CDK4 or ACVR1B or NEK3 or RPS6KC1 or CDK9 or PIM1 or RIPK1 or NEK1 or MAP2K5 or PAK6 or CDK15 or PRKG2 or BMPR1B or BMP2K or CDKL2 or ACVRL1 or MAP3K12 or TSSK4 or ULK3 or PDPK1 or MINK1 or CSNK1D or MAPK4 or HUNK or AKT1 or PLK4 or MAP3K6 or PRKACB or DYRK3 or MAP3K21 or CDC42BPA or CAMK2D or PLK2 or MYLK4 or TLK2 or CASK or TAF1 or PSKH2 or CAMK2G or PAK1 or ATM or CHEK1 or TAOK2 or LATS2 or CSNK1G3 or NEK7 or UHMK1 or CAMK4 or STK32B or PRKCA or LRRK1 or TNIK or TTN or CDK20 or MAPK13 or BUB1B or SMG1 or DYRK1A or PINK1 or PSKH1 or KALRN or PKN3 or BRSK1 or TAOK1 or SIK3 or NEK8 or RPS6KA4 or PRKAA2 or TSSK3 or MAPKAPK2 or HIPK1 or STK36 or NUAK2 or PRKCI or SNRK or PRKCD or STK17A or CDK5 or FASTK or PRKACG or WNK2 or MELK or STK32C or ILK or WEE1 or MAPK7 or PRKCB or PLK1 or CDK12 or DAPK3 or ULK4 or MAP4K2 or PBK or MLKL or MAP2K1 or CSNK1G1 or STK32A or BUB1 or MAP3K2 or SIK2 or CDK1 or DCLK2 or PRKCE or CDC42BPG or EIF2AK3 or TP53RK or MOS or OXSR1 or MAP3K11 or PLK3 or BRSK2 or ATR or RPS6KB2 or CLK2 or ULK1 or RPS6KA3 or TSSK6 or ERN1 or GAK or AURKB or CLK3 or CSNK1A1L or PAK2 or MAP3K15 or MAPK15 or LMTK1 or LIMK2 or CAMK1D or RIPK4 or TBK1 or CHEK2 or PRKX or IRAK1 or PRKD1 or SRPK3 or CDK10 or MAPK11 or PRKG1 or BCR or MAPK12 or PRKAR1B or SBK1 or LRRK2 or STK31 or PIK3R4 or WNK3 or DAPK1 or NEK5 or MAP3K5 or IRAK4 or PIM3 or TLK1 or STK39 or CDC42BPB or MAP3K3 or BMPR2 or WHR1 or CSNK2B or CDKL4 or TSSK2 or STK38L or TSSK1B or CSNK1E or WEE2 or CDK11B or CDK3 or PRKDC or IKBKE. Closed in the default model.
- H2O + phosphoprotein => [protein] + H+ + Pi in the cytosol. MAR09578 (EC 3.1.3.16), encoded by (PPP3CA and PPP3R1) or (PPP2R1A and PPP2CA) or (PPP2CB and PPP2R1A and PPP2R2A) or PPP5C or PHLPP2 or CTDP1 or PPP2R3A or PPP2R2C or DUSP13B or DUSP12 or PHLPP1 or SSH1 or PPEF1 or PPM1F or CDKN3 or PPM1A or PPP3CB or DUSP3 or PTPMT1 or DUSP16 or EPM2A or DUSP22 or PPM1G or PPP6C or PPP1R3C or DUSP1 or DUSP4 or PPP3CC or RPAP2 or STYXL1 or DUSP9 or PPP1R1B or ILKAP or DUSP26 or PPP1R1A or PPP2R1B or PPM1B or DUSP5 or DUSP6 or SSH2 or DUSP10 or DUSP11 or CTDSP1 or CTDSPL or DUSP15 or PPP4C or PPP1R3A or PPEF2 or PPP2R2B or DUSP2 or DUSP23 or SSU72 or DUSP19 or PPM1K or DUSP7 or PPM1M or UBLCP1 or DUSP18 or PPP2R3B or PPM1D or PPP1CA or SSH3 or PPM1E or CTDSP2 or PPP1R2 or DUSP8 or PPP1CC or PPP3R2 or DUSP28 or DUSP29 or DUSP21 or STYXL2 or PPP1CB or PGAM5 or DUSP14. Closed in the default model.